Cholesterol metabolism in Rothia mucilaginosa ATCC 25296
Subsystem of AGORA2 Rothia mucilaginosa ATCC 25296, a genome-scale metabolic model of Rothia mucilaginosa ATCC 25296, version 2.01. It holds 4 reactions and 3 genes.

1. Dimethylallyltranstransferase (DMATT), EC 2.5.1.1
   Dimethylallyl diphosphate + Isopentenyl diphosphate -> Geranyl diphosphate + Diphosphate  (cytosol)
   Genes: unknown genes and ROTMU0001_RS01445 and unknown gene

2. Geranyltranstransferase (GRTT), EC 2.5.1.10
   Geranyl diphosphate + Isopentenyl diphosphate -> Farnesyl diphosphate + Diphosphate  (cytosol)
   Genes: ROTMU0001_RS04210 or unknown genes and ROTMU0001_RS01445 and unknown gene)

3. Farnesyltranstransferase (FRTT), EC 2.5.1.29
   Farnesyl diphosphate + Isopentenyl diphosphate -> 2-trans,6-trans,10-trans-geranylgeranyl diphosphate(3-) + Diphosphate  (cytosol)
   Genes: ROTMU0001_RS04210 or ROTMU0001_RS01445

4. Squalene epoxidase (nad[c]) (SQLE)
   H+ + NADH + O2 + squalene -> (S)-2,3-epoxysqualene + H2O + NAD+  (cytosol)
   Genes: ROTMU0001_RS03050